Lysine biosynthesis in Yarrowia lipolytica
Subsystem of v4.1.2 (JBiaggi/GECKO), a genome-scale metabolic model of Yarrowia lipolytica. It holds 25 reactions and 13 genes.

- 0.0670277 prot_Q6C9F1 + ATP + L-aspartate → 4-phospho-L-aspartate + ADP in the cytoplasm. aspartate kinase (EC 2.7.2.4), encoded by YALI0D11704g. PMID 9315655. KEGG R00480. Reaction included due to orthology and bidirectional BLAST with S. cerevisiae gene, added by getModelFromHomology
- 0.0328973 prot_Q6C968 + 4-phospho-L-aspartate + H+ + NADPH → L-aspartate 4-semialdehyde + NADP(+) + phosphate in the cytoplasm. aspartate-semialdehyde dehydrogenase (EC 1.2.1.11), encoded by YALI0D13596g. PMID 2570346. KEGG R02291. Reaction included due to orthology and bidirectional BLAST with S. cerevisiae gene, added by getModelFromHomology
- 0.471693 prot_Q6CAP2 + H+ + L-aspartate 4-semialdehyde + NADH → L-homoserine + NAD in the cytoplasm. homoserine dehydrogenase (NADH) (EC 1.1.1.3), encoded by YALI0D01089g. PMID 8500624, 11341914. KEGG R01775. Reaction included due to orthology and bidirectional BLAST with S. cerevisiae gene, added by getModelFromHomology
- 0.471693 prot_Q6CAP2 + H+ + L-aspartate 4-semialdehyde + NADPH → L-homoserine + NADP(+) in the cytoplasm. homoserine dehydrogenase (NADP) (EC 1.1.1.3), encoded by YALI0D01089g. PMID 8500624. KEGG R01775. Reaction included due to orthology and bidirectional BLAST with S. cerevisiae gene, added by getModelFromHomology
- 21.8067 prot_Q12726 [cytoplasm] + 2-oxoglutarate [nucleus] + acetyl-CoA [nucleus] + H2O [nucleus] → coenzyme A [nucleus] + H+ [nucleus] + homocitrate [nucleus]. homocitrate synthase (EC 2.3.3.14), encoded by YALI0F31075g. KEGG R00271. Reaction included due to orthology and bidirectional BLAST with S. cerevisiae gene, added by getModelFromHomology
- 2.62122 prot_Q12726 [cytoplasm] + 2-oxoglutarate [mitochondrion] + acetyl-CoA [mitochondrion] + H2O [mitochondrion] → coenzyme A [mitochondrion] + H+ [mitochondrion] + homocitrate [mitochondrion]. homocitrate synthase (EC 2.3.3.14), encoded by YALI0F31075g. Reaction included due to orthology and bidirectional BLAST with S. cerevisiae gene, added by getModelFromHomology
- 2.13676 prot_Q6C791 [cytoplasm] + homocitrate [mitochondrion] → but-1-ene-1,2,4-tricarboxylic acid [mitochondrion] + H2O [mitochondrion]. 2-methylcitrate dehydratase (EC 4.2.1.36), encoded by YALI0E02728g. PMID 5908136. KEGG R03444. Reaction included due to orthology and bidirectional BLAST with S. cerevisiae gene, added by getModelFromHomology
- 8.19833 prot_Q6C791 [cytoplasm] + but-1-ene-1,2,4-tricarboxylic acid [mitochondrion] + H2O [mitochondrion] → homocitrate [mitochondrion]. 2-methylcitrate dehydratase (reversible) (EC 4.2.1.36), encoded by YALI0E02728g. PMID 5908136. KEGG R03444. Reaction included due to orthology and bidirectional BLAST with S. cerevisiae gene, added by getModelFromHomology
- 1.88197 prot_Q6C791 [cytoplasm] + but-1-ene-1,2,4-tricarboxylic acid [mitochondrion] + H2O [mitochondrion] → homoisocitrate [mitochondrion]. homoacontinate hydratase (EC 4.2.1.36), encoded by YALI0E02728g. PMID 2507177. KEGG R04371. Reaction included due to orthology and bidirectional BLAST with S. cerevisiae gene, added by getModelFromHomology
- 8.19833 prot_Q6C791 [cytoplasm] + homoisocitrate [mitochondrion] → but-1-ene-1,2,4-tricarboxylic acid [mitochondrion] + H2O [mitochondrion]. homoacontinate hydratase (reversible) (EC 4.2.1.36), encoded by YALI0E02728g. PMID 2507177. KEGG R04371. Reaction included due to orthology and bidirectional BLAST with S. cerevisiae gene, added by getModelFromHomology
- 0.643448 prot_Q6C9K0 [cytoplasm] + homoisocitrate [mitochondrion] + NAD [mitochondrion] → 2-oxoadipic acid [mitochondrion] + carbon dioxide [mitochondrion] + H+ [mitochondrion] + NADH [mitochondrion]. homoisocitrate dehydrogenase (EC 1.1.1.87), encoded by YALI0D10593g. PMID 10714900. Reaction included due to orthology and bidirectional BLAST with S. cerevisiae gene, added by getModelFromHomology
- 1.52036 prot_Q6C6L9 + 2-oxoadipic acid + L-glutamate → 2-oxoglutarate + L-2-aminoadipate in the cytoplasm. 2-aminoadipate transaminase (EC 2.6.1.39, 2.6.1.57, 2.6.1.7), encoded by YALI0E08360g. PMID 10714900, 19342587. KEGG R01939. Reaction included due to orthology and bidirectional BLAST with S. cerevisiae gene, added by getModelFromHomology
- 1.73809 prot_Q6C6L9 + 2-oxoglutarate + L-2-aminoadipate → 2-oxoadipic acid + L-glutamate in the cytoplasm. 2-aminoadipate transaminase (reversible) (EC 2.6.1.39, 2.6.1.57, 2.6.1.7), encoded by YALI0E08360g. PMID 10714900, 19342587. KEGG R01939. Reaction included due to orthology and bidirectional BLAST with S. cerevisiae gene, added by getModelFromHomology
- 0.0739788 prot_Q6C551 + 2-oxoadipic acid + L-glutamate → 2-oxoglutarate + L-2-aminoadipate in the cytoplasm. 2-aminoadipate transaminase (EC 2.6.1.39, 2.6.1.57, 2.6.1.7), encoded by YALI0E20977g. PMID 10714900, 19342587. KEGG R01939. Reaction included due to orthology and bidirectional BLAST with S. cerevisiae gene, added by getModelFromHomology
- 0.027448 prot_Q6C551 + 2-oxoglutarate + L-2-aminoadipate → 2-oxoadipic acid + L-glutamate in the cytoplasm. 2-aminoadipate transaminase (reversible) (EC 2.6.1.39, 2.6.1.57, 2.6.1.7), encoded by YALI0E20977g. PMID 10714900, 19342587. KEGG R01939. Reaction included due to orthology and bidirectional BLAST with S. cerevisiae gene, added by getModelFromHomology
- 0.00883712 prot_Q6C490 + 2-oxoadipic acid + L-glutamate → 2-oxoglutarate + L-2-aminoadipate in the cytoplasm. 2-aminoadipate transaminase (EC 2.6.1.39, 2.6.1.57, 2.6.1.7), encoded by YALI0E28787g. PMID 10714900, 19342587. KEGG R01939. Reaction included due to orthology and bidirectional BLAST with S. cerevisiae gene, added by getModelFromHomology
- 1.77434 prot_Q6C490 + 2-oxoglutarate + L-2-aminoadipate → 2-oxoadipic acid + L-glutamate in the cytoplasm. 2-aminoadipate transaminase (reversible) (EC 2.6.1.39, 2.6.1.57, 2.6.1.7), encoded by YALI0E28787g. PMID 10714900, 19342587. KEGG R01939. Reaction included due to orthology and bidirectional BLAST with S. cerevisiae gene, added by getModelFromHomology
- 0.0739788 prot_Q6C551 + keto-phenylpyruvate + L-glutamate → 2-oxoglutarate + L-phenylalanine in the cytoplasm. phenylalanine transaminase (reversible) (EC 2.6.1.39, 2.6.1.57), encoded by YALI0E20977g. PMID 9491082, 9491083. KEGG R00694. Reaction included due to orthology and bidirectional BLAST with S. cerevisiae gene, added by getModelFromHomology
- 0.0129463 prot_Q6C551 + 2-oxoglutarate + L-phenylalanine → keto-phenylpyruvate + L-glutamate in the cytoplasm. phenylalanine transaminase (EC 2.6.1.39, 2.6.1.57), encoded by YALI0E20977g. PMID 9491082, 9491083. KEGG R00694. Reaction included due to orthology and bidirectional BLAST with S. cerevisiae gene, added by getModelFromHomology
- 0.041173 prot_Q6C844 + H+ + L-allysine + L-glutamate + NADPH → H2O + L-saccharopine + NADP(+) in the cytoplasm. saccharopine dehydrogenase (NADP, L-glutamate forming) (EC 1.5.1.10), encoded by YALI0D22891g. PMID 3123231. KEGG R02315. Reaction included due to orthology and bidirectional BLAST with S. cerevisiae gene, added by getModelFromHomology
- 0.600059 prot_P38997 + H2O + L-saccharopine + NAD → 2-oxoglutarate + H+ + L-lysine + NADH in the cytoplasm. saccharopine dehydrogenase (NAD, L-lysine forming) (EC 1.5.1.7), encoded by YALI0B15444g. PMID 3928261. KEGG R00715. Reaction included due to orthology and bidirectional BLAST with S. cerevisiae gene, added by getModelFromHomology
- 0.027448 prot_Q6C551 + 2-oxoglutarate + L-tryptophan → indole-3-pyruvate + L-glutamate in the cytoplasm. tryptophan transaminase (EC 2.6.1.39, 2.6.1.57), encoded by YALI0E20977g. PMID 9491082, 9491083. KEGG R00684. Reaction included due to orthology and bidirectional BLAST with S. cerevisiae gene, added by getModelFromHomology
- 0.0739788 prot_Q6C551 + 3-(4-hydroxyphenyl)pyruvate + L-glutamate → 2-oxoglutarate + L-tyrosine in the cytoplasm. tyrosine transaminase (EC 2.6.1.39, 2.6.1.57), encoded by YALI0E20977g. PMID 9491082, 9491083. KEGG R00734. Reaction included due to orthology and bidirectional BLAST with S. cerevisiae gene, added by getModelFromHomology
- 0.0269715 prot_Q6C551 + 2-oxoglutarate + L-tyrosine → 3-(4-hydroxyphenyl)pyruvate + L-glutamate in the cytoplasm. tyrosine transaminase (reversible) (EC 2.6.1.39, 2.6.1.57), encoded by YALI0E20977g. PMID 9491082, 9491083. KEGG R00734. Reaction included due to orthology and bidirectional BLAST with S. cerevisiae gene, added by getModelFromHomology
- 0.122218 prot_Q6C6I2 + 0.649617 prot_Q6C6T5 + ATP + H+ + L-2-aminoadipate + NADPH → AMP + diphosphate + L-allysine + NADP(+) in the cytoplasm. L-aminoadipate-semialdehyde dehydrogenase (NADPH) (EC 1.2.1.31, 1.2.1.95, 2.7.8.7), encoded by YALI0E06457g and YALI0E09306g. PMID 3928261. Reaction included due to orthology with S. cerevisiae gene, added by getModelFromHomology